One subsystem of AGORA2 Escherichia coli KTE8, a genome-scale metabolic model of Escherichia coli KTE8, version 2.01: 16 reactions and 21 genes.

reaction | equation | compartment | EC | gene rule | PMID
ATP:2-deoxy-5-hydroxymethylcytidine-5-diphosphate phosphotransferase | 2-Deoxy-5-hydroxymethylcytidine-5-diphosphate + ATP <=> 2-Deoxy-5-hydroxymethylcytidine-5-triphosphate + ADP | cytosol | - | WP_000963841.1 | -
Cytosine Deaminase | cytosine + H2O + H+ => Ammonium + uracil | cytosol | 3.5.4.1 | WP_001298549.1 or WCI_RS21275 | -
Pyrimidine-Nucleoside Phosphorylase (Uracil) | phosphate + Uridine <=> alpha-D-Ribose 1-phosphate + uracil | cytosol | 2.4.2.2, 2.4.2.3 | WP_000045178.1 or WCI_RS03420 | -
dCTP aminohydrolase (dUMP-forming) | dCTP + 2 H2O => dUMP + Ammonium + Diphosphate | cytosol | - | WCI_RS12230 or WP_000553553.1 | -
5-Nucleotidase (dUMP) | dUMP + H2O => Deoxyuridine + phosphate | cytosol | 3.1.3.5, 3.1.3.89 | (WCI_RS20665 or WCI_RS02865 or WCI_RS02855) or WCI_RS09580 | -
Dihydropyrimidinase (5, 6-Dihydrouracil) | 5,6-dihydrouracil + H2O => N-carbamoyl-beta-alaninate + H+ | cytosol | 3.5.2.2 | WCI_RS13185 or WCI_RS01680 | -
Dihydropyrimidinase (Dihydrothymine) | 5,6-dihydrothymine + H2O => 3-Ureidoisobutyrate + H+ | cytosol | 3.5.2.2 | WCI_RS01680 or WCI_RS13185 | -
DUTP Diphosphatase | dUTP + H2O => dUMP + H+ + Diphosphate | cytosol | 3.6.1.-, 3.6.1.23, 3.6.1.9 | (WP_000976070.1 or WCI_RS04500) or (WP_000892317.1 or WCI_RS07340 or WP_001305111.1) | -
5-Methylcytosine aminohydrolase | 5-Methylcytosine + H2O + H+ => Ammonium + Thymine | cytosol | 3.5.4.1 | WCI_RS21275 or WP_001298549.1 | -
Thymidine Phosphorylase | phosphate + Thymidine <=> 2-Deoxy-D-ribose 1-phosphate + Thymine | cytosol | 2.4.2.2, 2.4.2.4 | WP_000477849.1 or WCI_RS23320 | -
5-Nucleotidase (UMP) | H2O + UMP => phosphate + Uridine | cytosol | 3.1.3.5 | WCI_RS20665 or WCI_RS02865 or WCI_RS02855 | -
5-Nucleotidase (dCMP) | dCMP + H2O => Deoxycytidine + phosphate | cytosol | 3.1.3.5, 3.1.3.89 | WCI_RS02855 or WCI_RS02865 or WCI_RS20665 | -
Deoxycytidine Deaminase | Deoxycytidine + H2O + H+ => Deoxyuridine + Ammonium | cytosol | 3.5.4.5 | (WCI_RS12230 or WP_000553553.1) or WCI_RS20430 | -
5-Nucleotidase (CMP) | CMP + H2O => Cytidine + phosphate | cytosol | 3.1.3.5, 3.1.3.91 | WCI_RS20665 or WCI_RS02865 or WCI_RS02855 | -
Cytidine Deaminase | Cytidine + H2O + H+ => Ammonium + Uridine | cytosol | 3.5.4.5 | (WP_000553553.1 or WCI_RS12230) or WCI_RS20430 | -
5-Nucleotidase (dTMP) | dTMP + H2O => phosphate + Thymidine | cytosol | 3.1.3.35, 3.1.3.5, 3.1.3.89 | WCI_RS20665 or WCI_RS02855 or WCI_RS02865 | -

Subsystem: Pyrimidine catabolism